Pathway: Galactose metabolism - Listeria ivanovii WSLC3009
KEGG pathway liw00052
Organism: Listeria ivanovii WSLC3009 (Prokaryotes > Bacteria > Bacilli > Listeria)
Projected from a reference pathway through KEGG orthologs, so not all of it need apply to this organism.
Only part of this genome's gene assignments is listed here.
Class: Metabolism > Carbohydrate metabolism

Galactose degradation, Leloir pathway, galactose => alpha-D-glucose-1P (module M00632, partly present):
(1) D-Galactose <=> alpha-D-Galactose (R10619, EC 5.1.3.3). Catalysed by aldose 1-epimerase: AX25_12765.
(2) alpha-D-Galactose => alpha-D-Galactose 1-phosphate. Reaction R01092.
(3) alpha-D-Galactose 1-phosphate + UDP-glucose <=> UDP-alpha-D-galactose + D-Glucose 1-phosphate. Reaction R00955.
(4) UDP-alpha-D-galactose <=> UDP-glucose. UDP-glucose <=> UDP-alpha-D-galactose (R00291, EC 5.1.3.2). Catalysed by UDP-glucose 4-epimerase: AX25_12770.

Further reactions:
- D-Tagatose 6-phosphate <=> D-Tagatose 1,6-bisphosphate. D-Tagatose 6-phosphate + ATP <=> D-Tagatose 1,6-bisphosphate + ADP (R03236, EC 2.7.1.11). Catalysed by 6-phosphofructokinase 1: AX25_08145.
- D-Tagatose 1,6-bisphosphate <=> Glycerone phosphate + D-Glyceraldehyde 3-phosphate (R01069, EC 4.1.2.40). Catalysed by tagatose 1,6-diphosphate aldolase: AX25_02665.
- D-Tagatose 6-phosphate <=> D-Tagatose 1,6-bisphosphate. CTP + D-Tagatose 6-phosphate <=> CDP + D-Tagatose 1,6-bisphosphate (R03237, EC 2.7.1.11). Catalysed by 6-phosphofructokinase 1: AX25_08145.
- D-Tagatose 6-phosphate <=> D-Tagatose 1,6-bisphosphate. UTP + D-Tagatose 6-phosphate <=> UDP + D-Tagatose 1,6-bisphosphate (R03238, EC 2.7.1.11). Catalysed by 6-phosphofructokinase 1: AX25_08145.
- D-Tagatose 6-phosphate <=> D-Tagatose 1,6-bisphosphate. ITP + D-Tagatose 6-phosphate <=> IDP + D-Tagatose 1,6-bisphosphate (R03239, EC 2.7.1.11). Catalysed by 6-phosphofructokinase 1: AX25_08145.
- Galactitol => Galactitol 1-phosphate. Galactitol + Protein N(pi)-phospho-L-histidine <=> Galactitol 1-phosphate + Protein histidine (R05570, EC 2.7.1.200). Catalysed by galactitol PTS system EIIA component: AX25_02430, AX25_11120, AX25_13850; galactitol PTS system EIIB component: AX25_02450, AX25_11115, AX25_13845; galactitol PTS system EIIC component: gatC (AX25_02455), AX25_11110, gatC (AX25_13840).
- alpha-D-Glucose <=> alpha-D-Glucose 6-phosphate. ATP + alpha-D-Glucose <=> ADP + alpha-D-Glucose 6-phosphate (R01786, EC 2.7.1.2). Catalysed by glucokinase: AX25_02540, AX25_06930.
- Lactose => Lactose 6'-phosphate. Protein N(pi)-phospho-L-histidine + Lactose <=> Protein histidine + Lactose 6'-phosphate (R04393, EC 2.7.1.207). Catalysed by lactose PTS system EIIA component: AX25_04455.
- Sucrose => D-Glucose + D-Fructose. Sucrose + H2O <=> D-Fructose + D-Glucose (R00801, EC 3.2.1.10, 3.2.1.20). Catalysed by oligo-1,6-glucosidase: AX25_01040, AX25_01520; alpha-glucosidase: AX25_01035.
- D-Glucose 1-phosphate <=> UDP-glucose. UTP + D-Glucose 1-phosphate <=> Diphosphate + UDP-glucose (R00289, EC 2.7.7.9). Catalysed by UTP--glucose-1-phosphate uridylyltransferase: AX25_05540.
- D-Glucose 1-phosphate <=> alpha-D-Glucose 6-phosphate (R00959, EC 5.4.2.2). Catalysed by phosphoglucomutase: AX25_12760.
